One subsystem of AGORA2 Salmonella enterica subsp enterica serovar Agona str 62 H 72, a genome-scale metabolic model of Salmonella enterica subsp enterica serovar Agona str 62 H 72, version 2.01: 38 reactions and 40 genes.

1. R07384
   CMP + 2 H+ + Plasmenylethanolamine ⇌ 1-Alkenyl-2-acylglycerol + CDP-ethanolamine(1-)  (cytosol)
   Genes: WP_000964138.1 or SA62_RS23990
   MetaNetX MNXR17268

2. Ethanolamine ammonia-lyase, EC 4.3.1.7
   Ethanolamine → Acetaldehyde + Ammonium  (cytosol)
   Genes: (WP_000769990.1 or SA62_RS15320) or (WP_000372344.1 or SA62_RS15325) or (SA62_RS19110 or WP_000423763.1)
   Rhea 15316; KEGG R00749; MetaNetX MNXR97968

3. Ethanolamine phosphorylase, EC 4.99.1.-
   Ethanolamine + phosphate → (2-Aminoethyl)phosphonate + Hydrogen peroxide  (cytosol)
   Genes: SA62_RS19755 or SA62_RS20260
   MetaNetX MNXR15609

4. glucosamine-1-phosphate N-acetyltransferase, EC 2.3.1.157
   Acetyl-CoA + D-Glucosamine 1-phosphate → N-Acetyl-D-glucosamine 1-phosphate + CoA + H+  (cytosol)
   Genes: 1265666.3.3239_5_4.peg
   MetaNetX MNXR2417

5. glutamine synthetase (uaaAgld), EC 6.3.1.2
   ATP + Ammonium + Undecaprenyl-diphospho-N-acetylmuramoyl-(N-acetylglucosamine)-L-alanyl-D-glutamyl-L-lysyl-D-alanyl-D-alanine → ADP + H+ + phosphate + Undecaprenyl-diphospho-N-acetylmuramoyl-(N-acetylglucosamine)-L-alanyl-D-glutaminyl-L-lysyl-D-alanyl-D-alanine  (cytosol)
   Genes: SA62_RS21715
   MetaNetX MNXR83019

6. Hexadecanoyl(palmitoyl)-glycerol-3-phosphate O-acyltransferase
   Glycerol 3-phosphate + fa6coa,Iso-C16:0 CoA Isohexadecanoyl-CoA ⇌ 1-hexadecanoyl-sn-glycerol 3-phosphate + CoA  (cytosol)
   Genes: (SA62_RS16280 or WP_001272784.1) or (SA62_RS19310 and SA62_RS07540)
   MetaNetX MNXR80496

7. phosphoglucosamine mutase, EC 5.4.2.10
   D-Glucosamine 1-phosphate ⇌ D-Glucosamine 6-phosphate  (cytosol)
   Genes: 1265666.3.255_3.peg
   MetaNetX MNXR4183

8. Stearoyl-glycerol-3-phosphate O-acyltransferase
   Glycerol 3-phosphate + Stearoyl-CoA (n-C18:0CoA) → 1-octadecanoyl-sn-glycerol 3-phosphate + CoA  (cytosol)
   Genes: (SA62_RS16280 or WP_001272784.1) or (SA62_RS07540 and SA62_RS19310)
   MetaNetX MNXR92341

9. Tetradecanoyl-CoA(myristoyl)-glycerol-3-phosphate O-acyltransferase
   Glycerol 3-phosphate + Tetradecanoyl-CoA (n-C14:0CoA) ⇌ 1-tetradecanoyl-sn-glycerol 3-phosphate + CoA  (cytosol)
   Genes: (SA62_RS16280 or WP_001272784.1) or (SA62_RS07540 and SA62_RS19310)
   MetaNetX MNXR28660

10. dTDP-4-amino-4,6-dideoxy-D-glucose transaminase, EC 2.6.1.59
   dTDP-4-dehydro-6-deoxy-alpha-D-glucose(2-) + L-glutamate → 2-Oxoglutarate + dTDP-4-amino-4,6-dideoxy-D-galactose  (cytosol)
   Genes: SA62_RS13065
   MetaNetX MNXR76035

11. dTDP-4-amino-4,6-dideoxy-D-glucose acetyltransferase, EC 2.3.1.210
   Acetyl-CoA + dTDP-4-amino-4,6-dideoxy-D-galactose → CoA + dTDP-4-acetamido-4,6-dideoxy-D-galactose + H+  (cytosol)
   Genes: SA62_RS13070
   MetaNetX MNXR94268

12. DTDP-4-Dehydrorhamnose 3, 5-Epimerase, EC 5.1.3.13
   dTDP-4-dehydro-6-deoxy-alpha-D-glucose(2-) → dTDP-4-dehydro-6-deoxy-L-mannose(2-)  (cytosol)
   Genes: WP_001747576.1 or SA62_RS19915
   MetaNetX MNXR74752

13. myristoyl-lipoteichoic acid synthesis (n=24), linked, N-acetylglucosamine substituted, EC 2.7.8.-
   Myristoyllipoteichoic acid (n=24), linked, unsubstituted + 24 UDP-N-acetyl-alpha-D-glucosamine(2-) ⇌ 24 H+ + Myristoyllipoteichoic acid (n=24), linked, N-acetyl-D-glucosamine + 24 UDP  (cytosol)
   Genes: SA62_RS13100
   MetaNetX MNXR67455

14. palmitoyl-lipoteichoic acid synthesis (n=24), linked, N-acetylglucosamine substituted, EC 2.7.8.-
   Palmitoyllipoteichoic acid (n=24), linked, unsubstituted + 24 UDP-N-acetyl-alpha-D-glucosamine(2-) ⇌ 24 H+ + Palmitoyllipoteichoic acid (n=24), linked, N-acetyl-D-glucosamine + 24 UDP  (cytosol)
   Genes: SA62_RS13100
   MetaNetX MNXR67454

15. stearoyl-lipoteichoic acid synthesis (n=24), linked, N-acetylglucosamine substituted, EC 2.7.8.-
   Stearoyllipoteichoic acid (n=24), linked, unsubstituted + 24 UDP-N-acetyl-alpha-D-glucosamine(2-) ⇌ 24 H+ + Stearoyllipoteichoic acid (n=24), linked, N-acetyl-D-glucosamine + 24 UDP  (cytosol)
   Genes: SA62_RS13100
   MetaNetX MNXR67456

16. anteisopentadecanoyl-lipoteichoic acid synthesis (n=24), linked, N-acetylglucosamine substituted, EC 2.7.8.-
   Anteisopentadecanoyllipoteichoic acid (n=24), linked, unsubstituted + 24 UDP-N-acetyl-alpha-D-glucosamine(2-) ⇌ Anteisopentadecanoyllipoteichoic acid (n=24), linked, N-acetyl-D-glucosamine + 24 H+ + 24 UDP  (cytosol)
   Genes: SA62_RS13100
   MetaNetX MNXR67461

17. anteisoheptadecanoyl-lipoteichoic acid synthesis (n=24), linked, N-acetylglucosamine substituted, EC 2.7.8.-
   Anteisoheptadecanoyllipoteichoic acid (n=24), linked, unsubstituted + 24 UDP-N-acetyl-alpha-D-glucosamine(2-) ⇌ Anteisoheptadecanoyllipoteichoic acid (n=24), linked, N-acetyl-D-glucosamine + 24 H+ + 24 UDP  (cytosol)
   Genes: SA62_RS13100
   MetaNetX MNXR67458

18. isotetradecanoyl-lipoteichoic acid synthesis (n=24), linked, N-acetylglucosamine substituted, EC 2.7.8.-
   Isotetradecanoyllipoteichoic acid (n=24), linked, unsubstituted + 24 UDP-N-acetyl-alpha-D-glucosamine(2-) ⇌ 24 H+ + Isotetradecanoyllipoteichoic acid (n=24), linked, N-acetyl-D-glucosamine + 24 UDP  (cytosol)
   Genes: SA62_RS13100
   MetaNetX MNXR67459

19. isopentadecanoyl-lipoteichoic acid synthesis (n=24), linked, N-acetylglucosamine substituted, EC 2.7.8.-
   Isopentadecanoyllipoteichoic acid (n=24), linked, unsubstituted + 24 UDP-N-acetyl-alpha-D-glucosamine(2-) ⇌ 24 H+ + Isopentadecanoyllipoteichoic acid (n=24), linked, N-acetyl-D-glucosamine + 24 UDP  (cytosol)
   Genes: SA62_RS13100
   MetaNetX MNXR67460

20. isohexadecanoyl-lipoteichoic acid synthesis (n=24), linked, N-acetylglucosamine substituted, EC 2.7.8.-
   Isohexadecanoyllipoteichoic acid (n=24), linked, unsubstituted + 24 UDP-N-acetyl-alpha-D-glucosamine(2-) ⇌ 24 H+ + Isohexadecanoyllipoteichoic acid (n=24), linked, N-acetyl-D-glucosamine + 24 UDP  (cytosol)
   Genes: SA62_RS13100
   MetaNetX MNXR67462

21. isoheptadecanoyl-lipoteichoic acid synthesis (n=24), linked, N-acetylglucosamine substituted, EC 2.7.8.-
   Isoheptadecanoyllipoteichoic acid (n=24), linked, unsubstituted + 24 UDP-N-acetyl-alpha-D-glucosamine(2-) ⇌ 24 H+ + Isoheptadecanoyllipoteichoic acid (n=24), linked, N-acetyl-D-glucosamine + 24 UDP  (cytosol)
   Genes: SA62_RS13100
   MetaNetX MNXR67457

22. UDP-N-acetylenolpyruvoylglucosamine reductase, EC 1.1.1.158
   H+ + NADPH + UDP-N-acetyl-3-O-(1-carboxyvinyl)-D-glucosamine → NADP+ + UDP-N-acetylmuramate  (cytosol)
   Genes: WP_000149799.1 or SA62_RS22070
   MetaNetX MNXR55988

23. UDP-N-acetylmuramoyl-L-alanine synthetase, EC 6.3.2.8
   L-alanine + ATP + UDP-N-acetylmuramate → ADP + H+ + phosphate + UDP-N-acetylmuramoyl-L-alanine  (cytosol)
   Genes: SA62_RS23970 or (WP_000919206.1 or WP_000167226.1)
   MetaNetX MNXR55986

24. UDP-N-acetylmuramoyl-L-alanyl-D-glutamate synthetase, EC 6.3.2.9
   ATP + D-Glutamate + UDP-N-acetylmuramoyl-L-alanine → ADP + H+ + phosphate + UDP-N-acetylmuramoyl-L-alanyl-D-glutamate  (cytosol)
   Genes: SA62_RS23985
   MetaNetX MNXR5205

25. UDP-N-acetylmuramoyl-L-alanyl-D-glutamate:L-lysine ligase
   ATP + L-lysine + UDP-N-acetylmuramoyl-L-alanyl-D-glutamate ⇌ ADP + H+ + phosphate + UDP-N-acetylmuramoyl-L-alanyl-alpha-D-glutamyl-L-lysine  (cytosol)
   Genes: SA62_RS09220 or WP_006493293.1

26. UDP-N-acetylmuramoyl-L-alanyl-D-glutamyl-meso-2,6-diaminopimelate synthetase, EC 6.3.2.13
   meso-2,6-Diaminoheptanedioate + ATP + UDP-N-acetylmuramoyl-L-alanyl-D-glutamate → ADP + H+ + phosphate + UDP-N-acetylmuramoyl-L-alanyl-D-gamma-glutamyl-meso-2,6-diaminopimelate  (cytosol)
   Genes: SA62_RS24000
   MetaNetX MNXR5186

27. UDP-N-acetylmuramoyl-L-alanyl-D-glutamyl-meso-2,6-diaminopimeloyl-D-alanyl-D-alanine synthetase, EC 6.3.2.15
   D-Alanyl-D-alanine + ATP + UDP-N-acetylmuramoyl-L-alanyl-D-gamma-glutamyl-meso-2,6-diaminopimelate → ADP + H+ + phosphate + UDP-N-acetylmuramoyl-L-alanyl-D-glutamyl-meso-2,6-diaminopimeloyl-D-alanyl-D-alanine  (cytosol)
   MetaNetX MNXR5251

28. phospho-N-acetylmuramoyl-pentapeptide-transferase (meso-2,6-diaminopimelate), EC 2.7.8.13
   Undecaprenyl phosphate + UDP-N-acetylmuramoyl-L-alanyl-D-glutamyl-meso-2,6-diaminopimeloyl-D-alanyl-D-alanine → Undecaprenyl-diphospho-N-acetylmuramoyl-L-alanyl-D-glutamyl-meso-2,6-diaminopimeloyl-D-alanyl-D-alanine + UMP  (cytosol)
   Genes: SA62_RS23990 or WP_000964138.1
   MetaNetX MNXR4101

29. UDP-N-acetylglucosamine-N-acetylmuramyl-(pentapeptide)pyrophosphoryl-undecaprenol N-acetylglucosamine transferase, EC 2.4.1.227
   UDP-N-acetyl-alpha-D-glucosamine(2-) + Undecaprenyl-diphospho-N-acetylmuramoyl-L-alanyl-D-glutamyl-meso-2,6-diaminopimeloyl-D-alanyl-D-alanine → H+ + Undecaprenyl-diphospho-N-acetylmuramoyl-(N-acetylglucosamine)-L-ala-D-glu-meso-2,6-diaminopimeloyl-D-ala-D-ala + UDP  (cytosol)
   Genes: WP_000016613.1 or SA62_RS23975
   MetaNetX MNXR55985

30. glutamine synthetase (uaagmda), EC 6.3.1.2
   ATP + Ammonium + Undecaprenyl-diphospho-N-acetylmuramoyl-(N-acetylglucosamine)-L-ala-D-glu-meso-2,6-diaminopimeloyl-D-ala-D-ala → ADP + H+ + phosphate + Undecaprenyl-diphospho-N-acetylmuramoyl-(N-acetylglucosamine)-L-alanyl-D-glutaminyl-meso-2,6-diaminopimeloyl-D-alanyl-D-alanine  (cytosol)
   Genes: SA62_RS21715
   MetaNetX MNXR83021

31. Peptidoglycan subunit synthesis
   Peptidoglycan polymer (n-1 subunits) + H+ + Undecaprenyl-diphospho-N-acetylmuramoyl-(N-acetylglucosamine)-L-ala-D-glu-meso-2,6-diaminopimeloyl-D-ala-D-ala → Peptidoglycan polymer (n subunits) + CO2 + Undecaprenyl diphosphate  (cytosol)
   Genes: SA62_RS23620 or SA62_RS26990
   MetaNetX MNXR67415

32. undecaprenyl-diphosphatase, EC 3.6.1.27
   H2O + Undecaprenyl diphosphate → H+ + phosphate + Undecaprenyl phosphate  (cytosol)
   Genes: WP_001281933.1 or WP_001747665.1 or SA62_RS07530
   MetaNetX MNXR55989

33. UDP-N-acetylglucosamine:undecaprenylphosphate N-acetylglucosamine -1-phosphate transferase, EC 2.7.8.33
   UDP-N-acetyl-alpha-D-glucosamine(2-) + Undecaprenyl phosphate → UMP + Undecaprenyl diphospho N-acetyl-glucosamine  (cytosol)
   Genes: SA62_RS13100
   MetaNetX MNXR81467

34. phospho-N-acetylmuramoyl-pentapeptide-transferase (gamma-glutamate), EC 2.7.8.13
   UDP-N-acetylmuramoyl-L-alanyl-gamma-D-glutamyl-L-lysyl-D-alanyl-D-alanine + Undecaprenyl phosphate → Undecaprenyl-diphospho-N-acetylmuramoyl-L-alanyl-gamma-D-glutamyl-L-lysyl-D-alanyl-D-alanine + UMP  (cytosol)
   Genes: WP_000964138.1 or SA62_RS23990
   MetaNetX MNXR55822

35. UDP-N-acetylglucosamine-N-acetylmuramyl-(pentapeptide)pyrophosphoryl-undecaprenol N-acetylglucosamine transferase, EC 2.4.1.227
   Undecaprenyl-diphospho-N-acetylmuramoyl-L-alanyl-gamma-D-glutamyl-L-lysyl-D-alanyl-D-alanine + UDP-N-acetyl-alpha-D-glucosamine(2-) → H+ + Undecaprenyl-diphospho-N-acetylmuramoyl-(N-acetylglucosamine)-L-alanyl-gamma-D-glutamyl-L-lysyl-D-alanyl-D-alanine + UDP  (cytosol)
   Genes: SA62_RS23975 or WP_000016613.1
   MetaNetX MNXR55984

36. glutamine synthetase (uaaGgla), EC 6.3.1.2
   ATP + Ammonium + Undecaprenyl-diphospho-N-acetylmuramoyl-(N-acetylglucosamine)-L-alanyl-gamma-D-glutamyl-L-lysyl-D-alanyl-D-alanine → ADP + H+ + phosphate + Undecaprenyl-diphospho-N-acetylmuramoyl-(N-acetylglucosamine)-L-alanyl-D-isoglutaminyl-L-lysyl-D-alanyl-D-alanine  (cytosol)
   Genes: SA62_RS21715
   MetaNetX MNXR83020

37. Undecaprenyl diphosphate synthase, EC 2.5.1.31
   Farnesyl diphosphate + 8 Isopentenyl diphosphate → 8 Diphosphate + Undecaprenyl diphosphate  (cytosol)
   Genes: SA62_RS27100
   MetaNetX MNXR55990

38. URFGTT, EC 2.1.1.-
   2-Octaprenyl-6-methoxy-1,4-benzoquinone + S-Adenosyl-L-methionine → 2-Octaprenyl-3-methyl-6-methoxy-1,4-benzoquinone + S-Adenosyl-L-homocysteine + H+  (cytosol)
   Genes: 1265666.3.1325_13.peg
   MetaNetX MNXR56039

Subsystem: Cell wall biosynthesis